One subsystem of Path2Models BMID000000140373, a genome-scale metabolic model of Thermoplasma acidophilum (strain ATCC 25905 / DSM 1728 / JCM 9062 / NBRC 15155 / AMRC-C165): 1 reaction and 1 gene.
The model assigns no subsystems; reactions are grouped by the KEGG pathway of their KEGG reaction, so a group may be only a fragment of its pathway. Arrows are two-way because the pipeline did not curate directions.

- H(+) + beta-D-glucose 6-phosphate(2-) + ADP ⇌ ATP + D-glucopyranose in the intracellular. ATP:D-glucose 6-phosphotransferase (EC 2.7.1.1, 2.7.1.2), encoded by Ta0825. KEGG R00299.

Subsystem: Butirosin and neomycin biosynthesis